Purine synthesis in Bifidobacterium animalis lactis Bl-04, ATCC SD5219
Subsystem of AGORA 1.03 Bifidobacterium animalis lactis Bl-04, ATCC SD5219, a genome-scale metabolic model of Bifidobacterium animalis lactis Bl-04, ATCC SD5219. It holds 12 reactions and 10 genes.

reaction | equation | compartment | EC | gene rule | PMID
adenylsuccinate lyase | N6-(1,2-Dicarboxyethyl)-AMP ⇌ AMP + Fumarate | cytosol | 4.3.2.2 | 580050.13.peg.659 | -
adenylosuccinate lyase | (S)-2-[5-Amino-1-(5-phospho-D-ribosyl)imidazole-4-carboxamido]succinate ⇌ 5-Amino-1-(5-Phospho-D-ribosyl)imidazole-4-carboxamide + Fumarate | cytosol | 4.3.2.2 | 580050.13.peg.659 | -
Phosphoribosylaminoimidazolecarboxamide Formyltransferase | 10-Formyltetrahydrofolate + 5-Amino-1-(5-Phospho-D-ribosyl)imidazole-4-carboxamide ⇌ 5-Formamido-1-(5-phospho-D-ribosyl)imidazole-4-carboxamide + 5,6,7,8-Tetrahydrofolate | cytosol | 2.1.2.3 | 580050.13.peg.822 | -
IMP Cyclohydrolase | Water + IMP ⇌ 5-Formamido-1-(5-phospho-D-ribosyl)imidazole-4-carboxamide | cytosol | 2.1.2.3, 3.5.4.10 | 580050.13.peg.822 | -
Glutamine Phosphoribosyldiphosphate Amidotransferase | L-glutamine + Water + 5-Phospho-alpha-D-ribose 1-diphosphate → L-glutamate(1-) + Diphosphate + 5-Phospho-beta-D-ribosylamine | cytosol | 2.4.2.14 | 580050.13.peg.611 | -
phosphoribosylglycinamide synthetase | ATP + Glycine + 5-Phospho-beta-D-ribosylamine → ADP + N1-(5-Phospho-D-ribosyl)glycinamide + proton + hydrogenphosphate | cytosol | - | 580050.13.peg.609 | -
phosphoribosylglycinamide formyltransferase, irreversible | 10-Formyltetrahydrofolate + N1-(5-Phospho-D-ribosyl)glycinamide → N2-Formyl-N1-(5-phospho-D-ribosyl)glycinamide + proton + 5,6,7,8-Tetrahydrofolate | cytosol | - | 580050.13.peg.627 | -
Phosphoribosylformylglycinamidine Synthase | ATP + N2-Formyl-N1-(5-phospho-D-ribosyl)glycinamide + L-glutamine + Water → ADP + 2-(Formamido)-N1-(5-phospho-D-ribosyl)acetamidine + L-glutamate(1-) + proton + hydrogenphosphate | cytosol | 6.3.5.3 | 580050.13.peg.625 | -
phosphoribosylaminoimidazole synthase | ATP + 2-(Formamido)-N1-(5-phospho-D-ribosyl)acetamidine → ADP + 5-amino-1-(5-phospho-D-ribosyl)imidazole + 2 proton + hydrogenphosphate | cytosol | 6.3.3.1 | 580050.13.peg.610 | -
Phosphoribosylaminoimidazole carboxylase | 5-amino-1-(5-phospho-D-ribosyl)imidazole + ATP + Bicarbonate → 5-amino-1-(5-phospho-D-ribosyl)imidazole-4-carboxylate + ADP + proton + hydrogenphosphate | cytosol | - | 580050.13.peg.604 and 580050.13.peg.605 | -
phosphoribosylaminoimidazolesuccinocarboxamide synthase | 5-amino-1-(5-phospho-D-ribosyl)imidazole-4-carboxylate + L-aspartate(1-) + ATP → (S)-2-[5-Amino-1-(5-phospho-D-ribosyl)imidazole-4-carboxamido]succinate + ADP + proton + hydrogenphosphate | cytosol | 6.3.2.6 | 580050.13.peg.626 | -
GAR transformylase-T | ATP + Formate + N1-(5-Phospho-D-ribosyl)glycinamide → ADP + N2-Formyl-N1-(5-phospho-D-ribosyl)glycinamide + proton + hydrogenphosphate | cytosol | 2.1.2, 2.1.2.- | 580050.13.peg.627 | -

Genes: 580050.13.peg.659, 580050.13.peg.822, 580050.13.peg.604, 580050.13.peg.605, 580050.13.peg.627, 580050.13.peg.611, 580050.13.peg.609, 580050.13.peg.610, 580050.13.peg.626, 580050.13.peg.625